Tyrosine, Tryptophan, and Phenylalanine Metabolism in Mycobacterium tuberculosis
Subsystem of Mycobacterium tuberculosis-GEM_v2.0 (guisantagui/thesisRepo), a genome-scale metabolic model of Mycobacterium tuberculosis. It holds 19 reactions and 18 genes.

1. 3-deoxy-D-arabino-heptulosonate 7-phosphate synthetase (DDPA), EC 2.5.1.54
   H2O + Phosphoenolpyruvate + D-Erythrose 4-phosphate → Phosphate + 2-Dehydro-3-deoxy-D-arabino-heptonate 7-phosphate  (cytoplasm)
   Genes: aroG [Rv2178c]

2. 3-dehydroquinate synthase (DHQS), EC 4.2.3.4
   2-Dehydro-3-deoxy-D-arabino-heptonate 7-phosphate → Phosphate + 3-Dehydroquinate  (cytoplasm)
   Genes: aroB [Rv2538c]

3. 3-dehydroquinate dehydratase, irreversible (DHQTi), EC 4.2.1.10
   3-Dehydroquinate ⇌ H2O + 3-Dehydroshikimate  (cytoplasm)
   Genes: aroD [Rv2537c]

4. Shikimate dehydrogenase (SHK3Dr), EC 1.1.1.25, 1.1.1.282
   H+ + NADPH + 3-Dehydroshikimate ⇌ NADP+ + Shikimate  (cytoplasm)
   Genes: aroE [Rv2552c]

5. Shikimate kinase (SHKK), EC 2.7.1.71
   ATP C10H12N5O13P3 + Shikimate → H+ + ADP C10H12N5O10P2 + Shikimate 5-phosphate  (cytoplasm)
   Genes: aroK [Rv2539c]

6. 3-phosphoshikimate 1-carboxyvinyltransferase (PSCVT), EC 2.5.1.19
   Phosphoenolpyruvate + Shikimate 5-phosphate → Phosphate + 5-O-(1-Carboxyvinyl)-3-phosphoshikimate  (cytoplasm)
   Genes: aroA [Rv3227]

7. Chorismate synthase (CHORS), EC 4.2.3.5
   5-O-(1-Carboxyvinyl)-3-phosphoshikimate → Phosphate + Chorismate  (cytoplasm)
   Genes: aroF [Rv2540c]

8. Anthranilate synthase (ANS), EC 4.1.3.27
   L-Glutamine + Chorismate → L-Glutamate + H+ + Pyruvate + Anthranilate  (cytoplasm)
   Genes: trpE [Rv1609]

9. Anthranilate phosphoribosyltransferase (ANPRT), EC 2.4.2.18
   5-Phospho-alpha-D-ribose 1-diphosphate + Anthranilate → Diphosphate + N-(5-Phospho-D-ribosyl)anthranilate  (cytoplasm)
   Genes: trpD [Rv2192c]

10. Chorismate mutase (CHORM), EC 5.4.99.5
   Chorismate → Prephenate  (cytoplasm)
   Genes: Rv1885c or Rv0948c

11. Prephenate dehydrogenase (PPND), EC 1.3.1.12
   NAD+ + Prephenate → NADH + CO2 CO2 + 3-(4-Hydroxyphenyl)pyruvate  (cytoplasm)
   Genes: tyrA [Rv3754]

12. Prephenate dehydratase (PPNDH), EC 4.2.1.91, 4.2.1.51
   H+ + Prephenate → H2O + CO2 CO2 + Phenylpyruvate  (cytoplasm)
   Genes: pheA [Rv3838c]

13. Indole-3-glycerol-phosphate synthase (IGPS), EC 4.1.1.48
   H+ + 1-(2-Carboxyphenylamino)-1-deoxy-D-ribulose 5-phosphate → H2O + CO2 CO2 + C'-(3-Indolyl)-glycerol 3-phosphate  (cytoplasm)
   Genes: trpC [Rv1611]

14. Tryptophan synthase (indoleglycerol phosphate) (TRPS1), EC 4.2.1.20
   L-Serine + C'-(3-Indolyl)-glycerol 3-phosphate → H2O + Glyceraldehyde 3-phosphate + L-Tryptophan  (cytoplasm)
   Genes: trpA [Rv1613] and trpB [Rv1612]

15. Tryptophan synthase (indoleglycerol phosphate) (TRPS3), EC 4.1.2.8, 4.2.1.20
   C'-(3-Indolyl)-glycerol 3-phosphate → Glyceraldehyde 3-phosphate + Indole  (cytoplasm)
   Genes: trpB [Rv1612] and trpA [Rv1613]

16. Tryptophan synthase (indole) (TRPS2), EC 4.2.1.122, 4.2.1.20
   L-Serine + Indole → H2O + L-Tryptophan  (cytoplasm)
   Genes: trpB [Rv1612] and trpA [Rv1613]

17. L-Phenylalanine carboxy-lyase (PHYCBOXL), EC 4.1.1.53, 4.1.1.28
   H+ + L-Phenylalanine → CO2 CO2 + Phenethylamine  (cytoplasm)
   Genes: Rv2531c

18. Phenethylamine oxidase (PEAMNO), EC 1.4.3.4, 1.4.3.22, 1.4.3.21, 1.4.3.6
   H2O + O2 + Phenethylamine → Ammonium + Hydrogen peroxide + Phenylacetaldehyde  (cytoplasm)

19. Aldehyde dehydrogenase (phenylacetaldehyde, NAD) (ALDD19xr), EC 1.2.1.5, 1.2.1.39
   H2O + NAD+ + Phenylacetaldehyde → 2 H+ + NADH + Phenylacetic acid  (cytoplasm)
   Genes: aldC [Rv2858c]